STEROID METABOLISM in an organism or community that the file does not name
Subsystem of reduced_model_CF_ZeLa_P6_Bio144 (LewisLabUCSD/iCHO3K), a genome-scale metabolic model of an organism or community that the file does not name. It holds 21 reactions and 25 genes.

- H+ + o2 + NADPH + pregnenolone → h2o + NADP+ + 21-hydroxypregnenolone in the cytosol. Formation of 21-Hydroxypregnenolone, encoded by LOC100767691.
- NAD+ + 21-hydroxypregnenolone → H+ + NADH + 11-deoxycorticosterone in the cytosol. 3Beta-Hydroxy-Delta5-Steroid Dehydrogenase, encoded by LOC100770922.
- h2o + 3alpha,7alpha,12alpha-trihydroxy-5beta-cholest-24-enoyl coenzyme a → (24r,25r)-3alpha,7alpha,12alpha,24-tetrahydroxy-5beta-cholestan-26-oyl coenzyme a in the mitochondrion. 3Alpha, 7Alpha, 12Alpha-Trihydroxy-5Beta-Cholest-24-Enoyl Coenzyme A Hydratase, encoded by Hsd17b4.
- NAD+ + (24r,25r)-3alpha,7alpha,12alpha,24-tetrahydroxy-5beta-cholestan-26-oyl coenzyme a ⇌ H+ + NADH + 3a,7a,12a-trihydroxy-5b-24-oxocholestanoyl coenzyme a in the mitochondrion. 3-Hydroxyacyl Coenzyme A Dehydrogenase, encoded by Hsd17b10 or Hadha or Hadh.
- NAD+ + pregnenolone → H+ + NADH + pregn-5-ene-3,20-dione in the cytosol. 3Beta-Hydroxy-Delta5-Steroid Dehydrogenase, encoded by LOC100770922.
- pregn-5-ene-3,20-dione → prgstrn c in the cytosol. Steroid Delta-Isomerase, encoded by LOC100767530.
- H+ + NADPH + estrone cytosol ⇌ NADP+ + estradiol c in the cytosol. testicular 17-beta-hydroxysteroid dehydrogenase (EC 1.1.1.51, 1.1.1.62), encoded by Hsd17b1 or Hsd17b8.
- H+ + o2 + NADPH + estradiol c ⇌ h2o + NADP+ + estriol c in the cytosol. GapFill-R03089, encoded by LOC100751269.
- H+ + NADH + androst-4-ene-3,17-dione → NAD+ + tststerone c in the endoplasmic reticulum. 17-beta-hydroxysteroid dehydrogenase (EC 1.1.1.51), encoded by Hsd17b2 or Hsd17b12.
- 2 o2 + NADPH + tststerone c → 2 h2o + NADP+ + formate + estradiol c in the endoplasmic reticulum. aromatase, encoded by LOC100769024.
- udp-d-glucuronate + estradiol c → udp c9h11n2o12p2 + 17beta-estradiol 3-glucosiduronic acid in the endoplasmic reticulum. UDP-glucuronosyltransferase 1-10 precursor, microsomal (EC 2.4.1.17), encoded by LOC100755423 or LOC100762963.
- H+ + NADPH + estrone cytosol → NADP+ + estradiol c in the endoplasmic reticulum. 17Beta-Estradiol 17-Dehydrogenase (EC 1.1.1.51, 1.1.1.62), encoded by LOC100762147 or Hsd17b2 or Hsd17b1 or Hsd17b7 or Hsd17b12 or Hsd17b11 or Hsd17b8.
- H+ + NADH + estrone cytosol → NAD+ + estradiol c in the endoplasmic reticulum. 17-beta-hydroxysteroid dehydrogenase (EC 1.1.1.51, 1.1.1.62), encoded by Hsd17b2 or Hsd17b12 or Hsd17b3.
- H+ + 2 o2 + NADPH + chsterol c → 2 h2o + NADP+ + 4-methylpentanal + pregnenolone in the mitochondrion. Cytochrome P450 11A1, mitochondrial [Precursor], encoded by LOC100752606 and Fdxr and Fdx1.
- H+ + o2 + NADPH + 11-deoxycorticosterone → h2o + NADP+ + corticosterone in the mitochondrion. Steroid 11-beta-hydroxylase, encoded by (LOC100768882 or LOC107977023 or LOC100771648) and Fdxr.
- H+ + o2 + NADPH + corticosterone → h2o + NADP+ + 18-hydroxycorticosterone in the mitochondrion. Corticosterone 18-Monooxygenase, encoded by LOC100768882 or Fdxr or LOC107977023 or LOC100771648.
- H+ + o2 + NADPH + 18-hydroxycorticosterone → 2 h2o + NADP+ + aldstrn c in the mitochondrion. Corticosterone 18-Monooxygenase, encoded by LOC100768882 or Fdxr or LOC107977023 or LOC100771648.
- H+ + 2 o2 + NADPH + 11-deoxycorticosterone → 2 h2o + NADP+ + aldstrn c in the mitochondrion. Steroid 11-beta-hydroxylase, encoded by LOC100768882 or Fdxr or LOC107977023 or LOC100771648.
- o2 + NADPH + 17alpha-hydroxyprogesterone → h2o + acetate + NADP+ + androst-4-ene-3,17-dione in the cytosol. RE1096, no gene assigned.
- H+ + NADPH + androst-4-ene-3,17-dione ⇌ NADP+ + tststerone c in the cytosol. RE2766 (EC 1.1.1.64), encoded by Hsd17b10 or Hsd17b3.
- 2 udp-d-glucuronate + bilirubin cytosol → 2 udp c9h11n2o12p2 + bilirubin beta-diglucuronide in the endoplasmic reticulum. UDP-glucuronosyltransferase 1-10 precursor, microsomal (EC 2.4.1.95), encoded by LOC100755423.